# Cardiolipin Biosynthesis CL(14:0/14:0/14:0/22:1(11Z)) (SMP0007219, PW008077)

Organism: Saccharomyces cerevisiae
Category: Metabolic

## Description
The biosynthesis of cardiolipin (CL) begins in the endoplasmic reticulum. Glycerone phosphate interacts with an NADPH resulting in the release of NADP and glycerol 3-phosphate. Glycerol 3-phosphate reacts with glycerol-3-phosphate O-acyltransferase resulting in the release of 1-acyl-sn-glycerol 3-phosphate (lysophosphatidic acid or LysoPA). The resulting compound reacts with an acyl-CoA via lysophosphatidate acyltransferase, resulting in the release of a phosphatidic acid (PA or 1,2-diacyl-sn-glycerol 3-phosphate). Phosphatidic acid is transported to the mitochondrial outer membrane. Once in, it gets transported into the mitochondrial inner membrane. The phosphatidic acid reacts with cytidine triphosphate through a phosphatidate cytidyltransferase resulting in the release of a CDP-diacylglycerol (CDP-DG). The resulting compound reacts with a glycerol 3-phosphate through a CDP-diacylglycerol-glycerol-3-phosphate 3-phosphatidyltransferase resulting in the release of cytidine monophosphate and phosphatidylglycerophosphate (PGP). PGP reacts with phosphatidylglycerophosphatase GEP4 resulting in the release of phosphatidylglycerol (PG). PG reacts with a CDP-DG through a cardiolipin synthase resulting in the release of CL and cytidine monophosphate. Cardiolipin remodelling begins with the removal of an acyl chain to form 1-monolysocardiolipin (1-MLCL) via the lipase Cld1p. This is followed by the enzyme Taz1p transferring an acyl chain from a phospholipid (e.g. phosphatidylcholine) to reform cardiolipin.

## Steps
1. Hydrogen Ion + Glycerone phosphate + NADPH => NADP + Glycerol 3-phosphate
2. (2E)-Hexadecenoyl-CoA + Glycerol 3-phosphate => Coenzyme A + 1-palmitoylglycerol 3-phosphate; enzyme: Glycerol-3-phosphate O-acyltransferase (GPT2, SCT1)
3. Palmityl-CoA + 1-palmitoylglycerol 3-phosphate => Coenzyme A + PA(14:0/14:0); enzyme: oleoyl-CoA: lysophosphatidate acyltransferase (LOA1, ALE1, TGL4, SLC1, TGL5)
4. Transport: PA(14:0/14:0) [Mitochondrial Outer Membrane] => PA(14:0/14:0) [Inner Membrane]; transporter: Ups1/Mdm35p heterodimer (UPS1, MDM35)
5. Transport: PA(14:0/14:0) [Endoplasmic Reticulum] => PA(14:0/14:0) [Mitochondrial Outer Membrane]; transporter: ERMES COMPLEX (MMM1, MDM12, MDM10, MDM34)
6. PA(14:0/14:0) + Cytidine triphosphate + Hydrogen Ion => CDP-DG(14:0/14:0) + Pyrophosphate; enzyme: Phosphatidate cytidylyltransferase (CDS1, TAM41); EC 2.7.7.41
7. CDP-DG(14:0/14:0) + Glycerol 3-phosphate => Cytidine monophosphate + Hydrogen Ion + PGP(14:0/14:0); enzyme: CDP-diacylglycerol--glycerol-3-phosphate 3-phosphatidyltransferase (PGS1); EC 2.7.8.5
8. Water + PGP(14:0/14:0) => PG(14:0/14:0) + Phosphate; enzyme: Phosphatidylglycerophosphatase GEP4, mitochondrial (GEP4); EC 3.1.3.27
9. PG(14:0/14:0) + CDP-DG(16:0/16:0) => Cytidine monophosphate + CL(14:0/14:0/14:0/22:1(11Z)) + Hydrogen Ion; enzyme: Cardiolipin synthase (CMP-forming) (CRD1); EC 2.7.8.41
10. CL(14:0/14:0/14:0/22:1(11Z)) => CL(14:0/14:0/14:0/22:1(11Z)) (the change is not specified)
11. CL(14:0/14:0/14:0/22:1(11Z)) => 1-MLCL(0:0/14:0/14:0/14:0); enzyme: lipase Cldp1 (CENPK1137D_3078)
12. 1-MLCL(0:0/14:0/14:0/14:0) => 2-MLCL(14:0/14:0/14:0/0:0)
13. 2-MLCL(14:0/14:0/14:0/0:0) => 2-MLCL(14:0/14:0/14:0/0:0) (the change is not specified)
14. 2-MLCL(14:0/14:0/14:0/0:0) => CL(14:0/14:0/14:0/22:1(11Z)); enzyme: transacylase Taz1p (CENPK1137D_1833)

## Proteins
Glycerol-3-phosphate O-acyltransferase 2 (GPT2, P36148); Glycerol-3-phosphate O-acyltransferase 1 (SCT1, P32784); acyl-CoA:lyso-phospholipid acyltransferase (ALE1, Q08548); Probable 1-acyl-sn-glycerol-3-phosphate acyltransferase (SLC1, P33333); Lipase 4 (TGL4, P36165); Lysophosphatidic acid:oleoyl-CoA acyltransferase 1 (LOA1, Q06508); Lipase 5 (TGL5, Q12043); CDP-diacylglycerol--glycerol-3-phosphate 3-phosphatidyltransferase (PGS1, P25578); Phosphatidate cytidylyltransferase, mitochondrial (TAM41, P53230); Phosphatidylglycerophosphatase GEP4, mitochondrial (GEP4, P38812); Protein UPS1, mitochondrial (UPS1, Q05776); Mitochondrial distribution and morphology protein 34 (MDM34, P53083); Phosphatidate cytidylyltransferase (CDS1, P38221); Mitochondrial distribution and morphology protein 35 (MDM35, O60200); Maintenance of mitochondrial morphology protein 1 (MMM1, P41800); Mitochondrial distribution and morphology protein 10 (MDM10, P18409); Mitochondrial distribution and morphology protein 12 (MDM12, Q92328); Cardiolipin synthase (CMP-forming) (CRD1, Q07560); lipase Cldp1 (CENPK1137D_3078, N1P9W4); transacylase Taz1p (CENPK1137D_1833, N1NWI7)

## Metabolites
(2E)-Hexadecenoyl-CoA; 1-MLCL(0:0/14:0/14:0/14:0); 1-palmitoylglycerol 3-phosphate; 2-MLCL(14:0/14:0/14:0/0:0); CDP-DG(14:0/14:0); CDP-DG(16:0/16:0); CL(14:0/14:0/14:0/22:1(11Z)); Coenzyme A; Cytidine monophosphate; Cytidine triphosphate; Glycerol 3-phosphate; Glycerone phosphate; Hydrogen Ion; NADP; NADPH; PA(14:0/14:0); PG(14:0/14:0); PGP(14:0/14:0); Palmityl-CoA; Phosphate; Pyrophosphate; Water